One subsystem of Path2Models BMID000000141991, a genome-scale metabolic model of Bacillus cereus (strain B4264): 6 reactions and 5 genes.
The model assigns no subsystems; reactions are grouped by the KEGG pathway of their KEGG reaction, so a group may be only a fragment of its pathway. Arrows are two-way because the pipeline did not curate directions.

reaction | equation | compartment | EC | gene rule | PMID
2,5-dioxopentanoate:NADP+ 5-oxidoreductase | H2O + NADP(+) + 2,5-dioxopentanoate <-> 2 H(+) + 2-oxoglutarate + NADPH | intracellular | 1.2.1.-, 1.2.1.26, 1.2.1.3 | BCB4264_A1336 or BCB4264_A2843 or BCB4264_A3662 | -
5-Dehydro-4-deoxy-D-glucarate tartronate-semialdehyde-lyase | pyruvate + 2-hydroxy-3-oxopropanoate <-> 5-dehydro-4-deoxy-D-glucarate(2-) | intracellular | 4.1.2.20 | - | -
galactarate hydro-lyase (5-dehydro-4-deoxy-D-glucarate-forming) | H2O + 5-dehydro-4-deoxy-D-glucarate(2-) <-> D-galactarate | intracellular | 4.2.1.42 | - | -
D-Glucarate hydro-lyase | H2O + 5-dehydro-4-deoxy-D-glucarate(2-) <-> D-glucarate | intracellular | 4.2.1.40 | - | -
D-Glucuronolactone:NAD+ oxidoreductase | 3 H(+) + NADH(2-) + D-glucarate <-> D-glucurono-6,3-lactone + 2 H2O + NAD(+) | intracellular | 1.2.1.3 | BCB4264_A1336 or BCB4264_A2843 or BCB4264_A3662 | -
UDP-glucose:NAD+ 6-oxidoreductase | H2O + UDP-D-glucose(2-) + 2 NAD(+) <-> 3 H(+) + 2 NADH(2-) + UDP-alpha-D-glucuronate(3-) | intracellular | 1.1.1.22 | BCB4264_A5321 or MetaCyc_GI1K_5273_MONOMER | -

Subsystem: Ascorbate and aldarate metabolism